A KEGG organism pathway
Organism: Yersinia pestis Pestoides F (biovar Antiqua) (Prokaryotes > Bacteria > Enterobacteria > Yersinia)
Genes are placed on KEGG's reference pathway by orthology. The organism may not use every step.

[Genes]
* YPDSF_3759: histidine ammonia-lyase [K01745; EC 4.3.1.3]
* YPDSF_1140: glycosyl transferase

The pathway described above: Cornified envelope formation - Yersinia pestis Pestoides F (biovar Antiqua)
KEGG pathway ypp04382
Class: Organismal Systems > Development and regeneration
